One subsystem of iCHO2101 (LewisLabUCSD/iCHO3K), a genome-scale metabolic model of an organism or community that the file does not name: 1471 reactions and 227 genes (part 3 of 9).

reaction | equation | compartment | EC | gene rule | PMID
Amino Acid-Polyamine-Organocation (APC) TCDB:2.A.3.8.15 | L-alanine [cytosol] + L-histidine [extracellular space] -> L-alanine [extracellular space] + L-histidine [cytosol] | several | - | 100760403 and 100689315 | -
Y+LAT2 Utilized transport | Sodium (1+) [extracellular space] + L-alanine [extracellular space] + L-homoserine [cytosol] -> Sodium (1+) [cytosol] + L-alanine [cytosol] + L-homoserine [extracellular space] | several | - | 100760403 and 100689315 | -
Amino Acid-Polyamine-Organocation (APC) TCDB:2.A.3.8.15 | L-alanine [cytosol] + L-citrulline [extracellular space] -> L-alanine [extracellular space] + L-citrulline [cytosol] | several | - | 100760403 and 100689315 | -
Y+LAT2 Utilized transport | Sodium (1+) [extracellular space] + L-alanine [extracellular space] + L-isoleucine [cytosol] -> Sodium (1+) [cytosol] + L-alanine [cytosol] + L-isoleucine [extracellular space] | several | - | 100760403 and 100689315 | -
L-alanine/L-serine Na-dependent exchange (Ser-L in) | Sodium (1+) [extracellular space] + L-alanine [cytosol] + L-serine [extracellular space] -> Sodium (1+) [cytosol] + L-alanine [extracellular space] + L-serine [cytosol] | several | - | (100689351) or (100763902) | -
Y+LAT2 Utilized transport | Sodium (1+) [extracellular space] + L-alanine [extracellular space] + L-lysinium(1+) [cytosol] -> Sodium (1+) [cytosol] + L-alanine [cytosol] + L-lysinium(1+) [extracellular space] | several | - | 100760403 and 100689315 | -
L-alanine/L-threonine Na-dependent exchange (Thr-L in) | Sodium (1+) [extracellular space] + L-alanine [cytosol] + L-threonine [extracellular space] -> Sodium (1+) [cytosol] + L-alanine [extracellular space] + L-threonine [cytosol] | several | - | (100689351) or (100763902) | -
Y+LAT2 Utilized transport | Sodium (1+) [extracellular space] + L-alanine [extracellular space] + L-argininium(1+) [cytosol] -> Sodium (1+) [cytosol] + L-alanine [cytosol] + L-argininium(1+) [extracellular space] | several | - | 100760403 and 100689315 | -
L-alanine/glutamine reversible exchange | L-alanine [extracellular space] + L-glutamine [cytosol] <-> L-alanine [cytosol] + L-glutamine [extracellular space] | several | - | 100689315 and 100769905 | -
L-alanine/glycine reversible exchange | L-alanine [extracellular space] + Glycine [cytosol] <-> L-alanine [cytosol] + Glycine [extracellular space] | several | - | 100689315 and 100769905 | -
Amino Acid-Polyamine-Organocation (APC) TCDB:2.A.3.8.1 | L-alanine [extracellular space] + L-serine [cytosol] <-> L-alanine [cytosol] + L-serine [extracellular space] | several | - | - | -
Amino Acid-Polyamine-Organocation (APC) TCDB:2.A.3.8.1 | L-methionine [cytosol] + L-alanine [extracellular space] <-> L-alanine [cytosol] + L-methionine [extracellular space] | several | - | - | -
Amino Acid-Polyamine-Organocation (APC) TCDB:2.A.3.8.1 | L-alanine [extracellular space] + L-tryptophan [cytosol] <-> L-alanine [cytosol] + L-tryptophan [extracellular space] | several | - | - | -
Amino Acid-Polyamine-Organocation (APC) TCDB:2.A.3.8.1 | L-phenylalanine [cytosol] + L-alanine [extracellular space] <-> L-alanine [cytosol] + L-phenylalanine [extracellular space] | several | - | - | -
Amino Acid-Polyamine-Organocation (APC) TCDB:2.A.3.8.1 | L-alanine [extracellular space] + L-tyrosine [cytosol] <-> L-alanine [cytosol] + L-tyrosine [extracellular space] | several | - | - | -
Amino Acid-Polyamine-Organocation (APC) TCDB:2.A.3.8.1 | L-alanine [extracellular space] + L-cysteine [cytosol] <-> L-alanine [cytosol] + L-cysteine [extracellular space] | several | - | - | -
Amino Acid-Polyamine-Organocation (APC) TCDB:2.A.3.8.1 | L-alanine [extracellular space] + L-leucine [cytosol] <-> L-alanine [cytosol] + L-leucine [extracellular space] | several | - | - | -
Amino Acid-Polyamine-Organocation (APC) TCDB:2.A.3.8.1 | L-proline [cytosol] + L-alanine [extracellular space] <-> L-alanine [cytosol] + L-proline [extracellular space] | several | - | - | -
Amino Acid-Polyamine-Organocation (APC) TCDB:2.A.3.8.1 | L-alanine [extracellular space] + L-asparagine [cytosol] <-> L-alanine [cytosol] + L-asparagine [extracellular space] | several | - | - | -
Amino Acid-Polyamine-Organocation (APC) TCDB:2.A.3.8.1 | L-alanine [extracellular space] + L-valine [cytosol] <-> L-alanine [cytosol] + L-valine [extracellular space] | several | - | - | -
Amino Acid-Polyamine-Organocation (APC) TCDB:2.A.3.8.1 | L-alanine [extracellular space] + L-threonine [cytosol] <-> L-alanine [cytosol] + L-threonine [extracellular space] | several | - | - | -
Amino Acid-Polyamine-Organocation (APC) TCDB:2.A.3.8.1 | L-alanine [extracellular space] + L-homoserine [cytosol] <-> L-alanine [cytosol] + L-homoserine [extracellular space] | several | - | - | -
Amino Acid-Polyamine-Organocation (APC) TCDB:2.A.3.8.1 | L-alanine [extracellular space] + L-isoleucine [cytosol] <-> L-alanine [cytosol] + L-isoleucine [extracellular space] | several | - | - | -
transport of L-Isoleucine by LAT1 in association with 4F2hc, across the apical surface of the memebranes and Amino Acid-Polyamine-Organocation (APC) TCDB:2.A.3.8.1 | L-leucine [cytosol] + L-isoleucine [extracellular space] <-> L-leucine [extracellular space] + L-isoleucine [cytosol] | several | - | 100768667 and 100689315 | -
transport of L-Isoleucine into the cell and efflux of L-Phenylalanine out of the cell by LAT2 on the basolateral surfaces of kidney and intestine and Amino Acid-Polyamine-Organocation (APC) TCDB:2.A.3.8.1 | L-phenylalanine [cytosol] + L-isoleucine [extracellular space] <-> L-phenylalanine [extracellular space] + L-isoleucine [cytosol] | several | - | 100770731 and 100689315 | -
L-isoleucine transport via diffusion (extracellular to cytosol) | L-isoleucine [extracellular space] <-> L-isoleucine [cytosol] | several | - | (100757617) or (100767730) | -
Amino Acid-Polyamine-Organocation (APC) TCDB:2.A.3.8.1 | L-cysteine [extracellular space] + L-isoleucine [cytosol] <-> L-cysteine [cytosol] + L-isoleucine [extracellular space] | several | - | 100768667 and 100689315 | -
L-cysteine/L-asparagine Na-dependent exchange (Asn-L in) | Sodium (1+) [extracellular space] + L-asparagine [extracellular space] + L-cysteine [cytosol] -> Sodium (1+) [cytosol] + L-asparagine [cytosol] + L-cysteine [extracellular space] | several | - | 100763902 | -
transport of L-Asparagine into the cell and efflux of L-Phenylalanine out of the cell by LAT2 on the basolateral surfaces of kidney and intestine and Amino Acid-Polyamine-Organocation (APC) TCDB:2.A.3.8.1 | L-phenylalanine [cytosol] + L-asparagine [extracellular space] <-> L-asparagine [cytosol] + L-phenylalanine [extracellular space] | several | - | 100770731 and 100689315 | -
Asparagine transport (Na, H coupled) | H+ [cytosol] + 2 Sodium (1+) [extracellular space] + L-asparagine [extracellular space] <-> H+ [extracellular space] + 2 Sodium (1+) [cytosol] + L-asparagine [cytosol] | several | - | (100767098) or (100754504) | -
L-cysteine/L-asparagine Na-dependent exchange (Cys-L in) | Sodium (1+) [extracellular space] + L-asparagine [cytosol] + L-cysteine [extracellular space] -> Sodium (1+) [cytosol] + L-asparagine [extracellular space] + L-cysteine [cytosol] | several | - | 100763902 | -
L-glutamine/L-asparagine Na-dependent exchange (Asn-L in) | Sodium (1+) [extracellular space] + L-asparagine [extracellular space] + L-glutamine [cytosol] -> Sodium (1+) [cytosol] + L-asparagine [cytosol] + L-glutamine [extracellular space] | several | - | 100763902 | -
L-glutamine/L-asparagine Na-dependent exchange (Gln-L in) | Sodium (1+) [extracellular space] + L-asparagine [cytosol] + L-glutamine [extracellular space] -> Sodium (1+) [cytosol] + L-asparagine [extracellular space] + L-glutamine [cytosol] | several | - | 100763902 | -
L-serine/L-asparagine Na-dependent exchange (Asn-L in) | Sodium (1+) [extracellular space] + L-asparagine [extracellular space] + L-serine [cytosol] -> Sodium (1+) [cytosol] + L-asparagine [cytosol] + L-serine [extracellular space] | several | - | 100763902 | -
Amino Acid-Polyamine-Organocation (APC) TCDB:2.A.3.8.1 | L-asparagine [cytosol] + L-cysteine [extracellular space] <-> L-asparagine [extracellular space] + L-cysteine [cytosol] | several | - | 100768667 and 100689315 | -
L-asparagine transport in via sodium symport | Sodium (1+) [extracellular space] + L-asparagine [extracellular space] -> Sodium (1+) [cytosol] + L-asparagine [cytosol] | several | - | (100769511) or (100689188) or (100769795) or (100751194) or (100758864) or (100769158) or (100762871) or (100762288) | -
Amino Acid-Polyamine-Organocation (APC) TCDB:2.A.3.8.1 | L-asparagine [cytosol] + L-leucine [extracellular space] <-> L-asparagine [extracellular space] + L-leucine [cytosol] | several | - | 100768667 and 100689315 | -
L-threonine/L-asparagine Na-dependent exchange (Asn-L in) | Sodium (1+) [extracellular space] + L-asparagine [extracellular space] + L-threonine [cytosol] -> Sodium (1+) [cytosol] + L-asparagine [cytosol] + L-threonine [extracellular space] | several | - | (100763902) or (100689351) | -
Amino Acid-Polyamine-Organocation (APC) TCDB:2.A.3.8.1 | L-asparagine [cytosol] + L-proline [extracellular space] <-> L-proline [cytosol] + L-asparagine [extracellular space] | several | - | 100768667 and 100689315 | -
Amino Acid-Polyamine-Organocation (APC) TCDB:2.A.3.8.1 | L-asparagine [extracellular space] + L-valine [cytosol] <-> L-asparagine [cytosol] + L-valine [extracellular space] | several | - | 100768667 and 100689315 | -
Amino Acid-Polyamine-Organocation (APC) TCDB:2.A.3.8.1 | L-asparagine [extracellular space] + L-threonine [cytosol] <-> L-asparagine [cytosol] + L-threonine [extracellular space] | several | - | 100768667 and 100689315 | -
Amino Acid-Polyamine-Organocation (APC) TCDB:2.A.3.8.1 | L-asparagine [extracellular space] + L-homoserine [cytosol] <-> L-asparagine [cytosol] + L-homoserine [extracellular space] | several | - | 100768667 and 100689315 | -
Amino Acid-Polyamine-Organocation (APC) TCDB:2.A.3.8.1 | L-asparagine [extracellular space] + L-isoleucine [cytosol] <-> L-asparagine [cytosol] + L-isoleucine [extracellular space] | several | - | 100768667 and 100689315 | -
Y+LAT2 Utilized transport | Sodium (1+) [extracellular space] + L-asparagine [cytosol] + Glycine [extracellular space] -> Sodium (1+) [cytosol] + L-asparagine [extracellular space] + Glycine [cytosol] | several | - | 100760403 and 100689315 | -
Y+LAT2 Utilized transport | Sodium (1+) [extracellular space] + L-asparagine [extracellular space] + Glycine [cytosol] -> Sodium (1+) [cytosol] + L-asparagine [cytosol] + Glycine [extracellular space] | several | - | 100760403 and 100689315 | -
Y+LAT2 Utilized transport | Sodium (1+) [extracellular space] + L-asparagine [cytosol] + L-methionine [extracellular space] -> L-methionine [cytosol] + Sodium (1+) [cytosol] + L-asparagine [extracellular space] | several | - | 100760403 and 100689315 | -
Y+LAT2 Utilized transport | L-methionine [cytosol] + Sodium (1+) [extracellular space] + L-asparagine [extracellular space] -> Sodium (1+) [cytosol] + L-asparagine [cytosol] + L-methionine [extracellular space] | several | - | 100760403 and 100689315 | -
Y+LAT2 Utilized transport | Sodium (1+) [extracellular space] + L-asparagine [cytosol] + L-tryptophan [extracellular space] -> Sodium (1+) [cytosol] + L-asparagine [extracellular space] + L-tryptophan [cytosol] | several | - | 100760403 and 100689315 | -
Y+LAT2 Utilized transport | Sodium (1+) [extracellular space] + L-asparagine [extracellular space] + L-tryptophan [cytosol] -> Sodium (1+) [cytosol] + L-asparagine [cytosol] + L-tryptophan [extracellular space] | several | - | 100760403 and 100689315 | -
Y+LAT2 Utilized transport | Sodium (1+) [extracellular space] + L-asparagine [cytosol] + L-phenylalanine [extracellular space] -> L-phenylalanine [cytosol] + Sodium (1+) [cytosol] + L-asparagine [extracellular space] | several | - | 100760403 and 100689315 | -
Y+LAT2 Utilized transport | L-phenylalanine [cytosol] + Sodium (1+) [extracellular space] + L-asparagine [extracellular space] -> Sodium (1+) [cytosol] + L-asparagine [cytosol] + L-phenylalanine [extracellular space] | several | - | 100760403 and 100689315 | -
Y+LAT2 Utilized transport | Sodium (1+) [extracellular space] + L-asparagine [cytosol] + L-tyrosine [extracellular space] -> Sodium (1+) [cytosol] + L-asparagine [extracellular space] + L-tyrosine [cytosol] | several | - | 100760403 and 100689315 | -
Y+LAT2 Utilized transport | Sodium (1+) [extracellular space] + L-asparagine [extracellular space] + L-tyrosine [cytosol] -> Sodium (1+) [cytosol] + L-asparagine [cytosol] + L-tyrosine [extracellular space] | several | - | 100760403 and 100689315 | -
Y+LAT2 Utilized transport | Sodium (1+) [extracellular space] + L-asparagine [cytosol] + L-leucine [extracellular space] -> Sodium (1+) [cytosol] + L-asparagine [extracellular space] + L-leucine [cytosol] | several | - | 100760403 and 100689315 | -
Y+LAT2 Utilized transport | Sodium (1+) [extracellular space] + L-asparagine [extracellular space] + L-leucine [cytosol] -> Sodium (1+) [cytosol] + L-asparagine [cytosol] + L-leucine [extracellular space] | several | - | 100760403 and 100689315 | -
Y+LAT2 Utilized transport | Sodium (1+) [extracellular space] + L-asparagine [cytosol] + L-proline [extracellular space] -> L-proline [cytosol] + Sodium (1+) [cytosol] + L-asparagine [extracellular space] | several | - | 100760403 and 100689315 | -
Y+LAT2 Utilized transport | L-proline [cytosol] + Sodium (1+) [extracellular space] + L-asparagine [extracellular space] -> Sodium (1+) [cytosol] + L-asparagine [cytosol] + L-proline [extracellular space] | several | - | 100760403 and 100689315 | -
Y+LAT2 Utilized transport | Sodium (1+) [extracellular space] + L-asparagine [cytosol] + L-valine [extracellular space] -> Sodium (1+) [cytosol] + L-asparagine [extracellular space] + L-valine [cytosol] | several | - | 100760403 and 100689315 | -
Y+LAT2 Utilized transport | Sodium (1+) [extracellular space] + L-asparagine [extracellular space] + L-valine [cytosol] -> Sodium (1+) [cytosol] + L-asparagine [cytosol] + L-valine [extracellular space] | several | - | 100760403 and 100689315 | -
Y+LAT2 Utilized transport | Sodium (1+) [extracellular space] + L-asparagine [cytosol] + L-homoserine [extracellular space] -> Sodium (1+) [cytosol] + L-asparagine [extracellular space] + L-homoserine [cytosol] | several | - | 100760403 and 100689315 | -
Y+LAT2 Utilized transport | Sodium (1+) [extracellular space] + L-asparagine [extracellular space] + L-homoserine [cytosol] -> Sodium (1+) [cytosol] + L-asparagine [cytosol] + L-homoserine [extracellular space] | several | - | 100760403 and 100689315 | -
Y+LAT2 Utilized transport | Sodium (1+) [extracellular space] + L-asparagine [cytosol] + L-isoleucine [extracellular space] -> Sodium (1+) [cytosol] + L-asparagine [extracellular space] + L-isoleucine [cytosol] | several | - | 100760403 and 100689315 | -
Y+LAT2 Utilized transport | Sodium (1+) [extracellular space] + L-asparagine [extracellular space] + L-isoleucine [cytosol] -> Sodium (1+) [cytosol] + L-asparagine [cytosol] + L-isoleucine [extracellular space] | several | - | 100760403 and 100689315 | -
Amino Acid-Polyamine-Organocation (APC) TCDB:2.A.3.8.15 | L-asparagine [cytosol] + L-lysinium(1+) [extracellular space] -> L-asparagine [extracellular space] + L-lysinium(1+) [cytosol] | several | - | 100760403 and 100689315 | -
Y+LAT2 Utilized transport | Sodium (1+) [extracellular space] + L-asparagine [extracellular space] + L-lysinium(1+) [cytosol] -> Sodium (1+) [cytosol] + L-asparagine [cytosol] + L-lysinium(1+) [extracellular space] | several | - | 100760403 and 100689315 | -
Amino Acid-Polyamine-Organocation (APC) TCDB:2.A.3.8.15 | L-asparagine [cytosol] + L-argininium(1+) [extracellular space] -> L-asparagine [extracellular space] + L-argininium(1+) [cytosol] | several | - | 100760403 and 100689315 | -
L-arginine transport via diffusion | L-argininium(1+) [extracellular space] <-> L-argininium(1+) [cytosol] | several | - | (100689176) or (100772617) or (100771829) | -
Y+LAT2 Utilized transport | L-argininium(1+) [extracellular space] + Ornithine [cytosol] <-> L-argininium(1+) [cytosol] + Ornithine [extracellular space] | several | - | 100760403 and 100689315 | -
Y+LAT2 Utilized transport | L-argininium(1+) [extracellular space] + L-histidine [cytosol] <-> L-argininium(1+) [cytosol] + L-histidine [extracellular space] | several | - | 100760403 and 100689315 | -
Y+LAT2 Utilized transport | L-argininium(1+) [extracellular space] + L-citrulline [cytosol] <-> L-argininium(1+) [cytosol] + L-citrulline [extracellular space] | several | - | 100760403 and 100689315 | -
Y+LAT2 Utilized transport | Sodium (1+) [extracellular space] + L-argininium(1+) [cytosol] + Glycine [extracellular space] -> Sodium (1+) [cytosol] + L-argininium(1+) [extracellular space] + Glycine [cytosol] | several | - | 100760403 and 100689315 | -
L-arginine transport in via sodium symport | Sodium (1+) [extracellular space] + L-argininium(1+) [extracellular space] -> Sodium (1+) [cytosol] + L-argininium(1+) [cytosol] | several | - | 100751194 | -
Y+LAT2 Utilized transport | Sodium (1+) [extracellular space] + L-glutamine [extracellular space] + L-argininium(1+) [cytosol] -> Sodium (1+) [cytosol] + L-glutamine [cytosol] + L-argininium(1+) [extracellular space] | several | - | 100760403 and 100689315 | -
Amino Acid-Polyamine-Organocation (APC) TCDB:2.A.3.8.15 | L-argininium(1+) [extracellular space] + Glycine [cytosol] -> L-argininium(1+) [cytosol] + Glycine [extracellular space] | several | - | 100760403 and 100689315 | -
Y+LAT2 Utilized transport | Sodium (1+) [extracellular space] + L-serine [extracellular space] + L-argininium(1+) [cytosol] -> Sodium (1+) [cytosol] + L-serine [cytosol] + L-argininium(1+) [extracellular space] | several | - | 100760403 and 100689315 | -
Amino Acid-Polyamine-Organocation (APC) TCDB:2.A.3.8.15 | L-glutamine [cytosol] + L-argininium(1+) [extracellular space] -> L-glutamine [extracellular space] + L-argininium(1+) [cytosol] | several | - | 100760403 and 100689315 | -
Y+LAT2 Utilized transport | Sodium (1+) [extracellular space] + L-argininium(1+) [cytosol] + L-methionine [extracellular space] -> L-methionine [cytosol] + Sodium (1+) [cytosol] + L-argininium(1+) [extracellular space] | several | - | 100760403 and 100689315 | -
Amino Acid-Polyamine-Organocation (APC) TCDB:2.A.3.8.15 | L-serine [cytosol] + L-argininium(1+) [extracellular space] -> L-serine [extracellular space] + L-argininium(1+) [cytosol] | several | - | 100760403 and 100689315 | -
Y+LAT2 Utilized transport | Sodium (1+) [extracellular space] + L-argininium(1+) [cytosol] + L-tryptophan [extracellular space] -> Sodium (1+) [cytosol] + L-argininium(1+) [extracellular space] + L-tryptophan [cytosol] | several | - | 100760403 and 100689315 | -
Amino Acid-Polyamine-Organocation (APC) TCDB:2.A.3.8.15 | L-methionine [cytosol] + L-argininium(1+) [extracellular space] -> L-argininium(1+) [cytosol] + L-methionine [extracellular space] | several | - | 100760403 and 100689315 | -
Y+LAT2 Utilized transport | Sodium (1+) [extracellular space] + L-argininium(1+) [cytosol] + L-phenylalanine [extracellular space] -> L-phenylalanine [cytosol] + Sodium (1+) [cytosol] + L-argininium(1+) [extracellular space] | several | - | 100760403 and 100689315 | -
Amino Acid-Polyamine-Organocation (APC) TCDB:2.A.3.8.15 | L-argininium(1+) [extracellular space] + L-tryptophan [cytosol] -> L-argininium(1+) [cytosol] + L-tryptophan [extracellular space] | several | - | 100760403 and 100689315 | -
Y+LAT2 Utilized transport | Sodium (1+) [extracellular space] + L-argininium(1+) [cytosol] + L-tyrosine [extracellular space] -> Sodium (1+) [cytosol] + L-argininium(1+) [extracellular space] + L-tyrosine [cytosol] | several | - | 100760403 and 100689315 | -
Amino Acid-Polyamine-Organocation (APC) TCDB:2.A.3.8.15 | L-phenylalanine [cytosol] + L-argininium(1+) [extracellular space] -> L-argininium(1+) [cytosol] + L-phenylalanine [extracellular space] | several | - | 100760403 and 100689315 | -
Y+LAT2 Utilized transport | Sodium (1+) [extracellular space] + L-cysteine [extracellular space] + L-argininium(1+) [cytosol] -> Sodium (1+) [cytosol] + L-cysteine [cytosol] + L-argininium(1+) [extracellular space] | several | - | 100760403 and 100689315 | -
Amino Acid-Polyamine-Organocation (APC) TCDB:2.A.3.8.15 | L-argininium(1+) [extracellular space] + L-tyrosine [cytosol] -> L-argininium(1+) [cytosol] + L-tyrosine [extracellular space] | several | - | 100760403 and 100689315 | -
Y+LAT2 Utilized transport | Sodium (1+) [extracellular space] + L-argininium(1+) [cytosol] + L-leucine [extracellular space] -> Sodium (1+) [cytosol] + L-argininium(1+) [extracellular space] + L-leucine [cytosol] | several | - | 100760403 and 100689315 | -
Amino Acid-Polyamine-Organocation (APC) TCDB:2.A.3.8.15 | L-cysteine [cytosol] + L-argininium(1+) [extracellular space] -> L-cysteine [extracellular space] + L-argininium(1+) [cytosol] | several | - | 100760403 and 100689315 | -
Y+LAT2 Utilized transport | Sodium (1+) [extracellular space] + L-argininium(1+) [cytosol] + L-proline [extracellular space] -> L-proline [cytosol] + Sodium (1+) [cytosol] + L-argininium(1+) [extracellular space] | several | - | 100760403 and 100689315 | -
Amino Acid-Polyamine-Organocation (APC) TCDB:2.A.3.8.15 | L-argininium(1+) [extracellular space] + L-leucine [cytosol] -> L-argininium(1+) [cytosol] + L-leucine [extracellular space] | several | - | 100760403 and 100689315 | -
Y+LAT2 Utilized transport | Sodium (1+) [extracellular space] + L-asparagine [extracellular space] + L-argininium(1+) [cytosol] -> Sodium (1+) [cytosol] + L-asparagine [cytosol] + L-argininium(1+) [extracellular space] | several | - | 100760403 and 100689315 | -
Amino Acid-Polyamine-Organocation (APC) TCDB:2.A.3.8.15 | L-proline [cytosol] + L-argininium(1+) [extracellular space] -> L-argininium(1+) [cytosol] + L-proline [extracellular space] | several | - | 100760403 and 100689315 | -
Y+LAT2 Utilized transport | Sodium (1+) [extracellular space] + L-argininium(1+) [cytosol] + L-valine [extracellular space] -> Sodium (1+) [cytosol] + L-argininium(1+) [extracellular space] + L-valine [cytosol] | several | - | 100760403 and 100689315 | -
Amino Acid-Polyamine-Organocation (APC) TCDB:2.A.3.8.15 | L-argininium(1+) [extracellular space] + L-valine [cytosol] -> L-argininium(1+) [cytosol] + L-valine [extracellular space] | several | - | 100760403 and 100689315 | -
Y+LAT2 Utilized transport | Sodium (1+) [extracellular space] + L-threonine [extracellular space] + L-argininium(1+) [cytosol] -> Sodium (1+) [cytosol] + L-threonine [cytosol] + L-argininium(1+) [extracellular space] | several | - | 100760403 and 100689315 | -
Amino Acid-Polyamine-Organocation (APC) TCDB:2.A.3.8.15 | L-threonine [cytosol] + L-argininium(1+) [extracellular space] -> L-threonine [extracellular space] + L-argininium(1+) [cytosol] | several | - | 100760403 and 100689315 | -
Y+LAT2 Utilized transport | Sodium (1+) [extracellular space] + L-argininium(1+) [cytosol] + L-homoserine [extracellular space] -> Sodium (1+) [cytosol] + L-argininium(1+) [extracellular space] + L-homoserine [cytosol] | several | - | 100760403 and 100689315 | -
Amino Acid-Polyamine-Organocation (APC) TCDB:2.A.3.8.15 | L-argininium(1+) [extracellular space] + L-homoserine [cytosol] -> L-argininium(1+) [cytosol] + L-homoserine [extracellular space] | several | - | 100760403 and 100689315 | -
Y+LAT2 Utilized transport | Sodium (1+) [extracellular space] + L-argininium(1+) [cytosol] + L-isoleucine [extracellular space] -> Sodium (1+) [cytosol] + L-argininium(1+) [extracellular space] + L-isoleucine [cytosol] | several | - | 100760403 and 100689315 | -
Amino Acid-Polyamine-Organocation (APC) TCDB:2.A.3.8.15 | L-argininium(1+) [extracellular space] + L-isoleucine [cytosol] -> L-argininium(1+) [cytosol] + L-isoleucine [extracellular space] | several | - | 100760403 and 100689315 | -
L-isoleucine transport in via sodium symport | Sodium (1+) [extracellular space] + L-isoleucine [extracellular space] -> Sodium (1+) [cytosol] + L-isoleucine [cytosol] | several | - | (100751194) or (100758864) or (100769158) or (100762871) or (100762288) | -
Amino Acid-Polyamine-Organocation (APC) TCDB:2.A.3.8.1 | L-proline [extracellular space] + L-isoleucine [cytosol] <-> L-proline [cytosol] + L-isoleucine [extracellular space] | several | - | 100768667 and 100689315 | -
Amino Acid-Polyamine-Organocation (APC) TCDB:2.A.3.8.1 | L-isoleucine [cytosol] + L-valine [extracellular space] <-> L-isoleucine [extracellular space] + L-valine [cytosol] | several | - | 100768667 and 100689315 | -
Amino Acid-Polyamine-Organocation (APC) TCDB:2.A.3.8.1 | L-threonine [extracellular space] + L-isoleucine [cytosol] <-> L-threonine [cytosol] + L-isoleucine [extracellular space] | several | - | 100768667 and 100689315 | -
Amino Acid-Polyamine-Organocation (APC) TCDB:2.A.3.8.1 | L-homoserine [extracellular space] + L-isoleucine [cytosol] <-> L-homoserine [cytosol] + L-isoleucine [extracellular space] | several | - | 100768667 and 100689315 | -
Amino Acid-Polyamine-Organocation (APC) TCDB:2.A.3.8.1 | L-cysteine [extracellular space] + L-homoserine [cytosol] <-> L-cysteine [cytosol] + L-homoserine [extracellular space] | several | - | 100768667 and 100689315 | -
L-cysteine/glycine reversible exchanger | L-cysteine [cytosol] + Glycine [extracellular space] <-> L-cysteine [extracellular space] + Glycine [cytosol] | several | - | ((100689315) and (100770731)) or ((100769905) and (100689315)) | -
L-cysteine/L-glutamine Na-dependent exchange (Cys-L in) | Sodium (1+) [extracellular space] + L-cysteine [extracellular space] + L-glutamine [cytosol] -> Sodium (1+) [cytosol] + L-cysteine [cytosol] + L-glutamine [extracellular space] | several | - | 100763902 | -
L-cysteine transport via diffusion (extracellular to cytosol) | L-cysteine [extracellular space] <-> L-cysteine [cytosol] | several | - | - | -
L-cysteine/L-glutamine Na-dependent exchange (Gln-L in) | Sodium (1+) [extracellular space] + L-cysteine [cytosol] + L-glutamine [extracellular space] -> Sodium (1+) [cytosol] + L-cysteine [extracellular space] + L-glutamine [cytosol] | several | - | 100763902 | -
L-serine/L-cysteine Na-dependent exchange (Cys-L in) | Sodium (1+) [extracellular space] + L-cysteine [extracellular space] + L-serine [cytosol] -> Sodium (1+) [cytosol] + L-cysteine [cytosol] + L-serine [extracellular space] | several | - | (100689351) or (100763902) | -
Amino Acid-Polyamine-Organocation (APC) TCDB:2.A.3.8.1 | L-cysteine [extracellular space] + L-leucine [cytosol] <-> L-cysteine [cytosol] + L-leucine [extracellular space] | several | - | 100768667 and 100689315 | -
Amino Acid-Polyamine-Organocation (APC) TCDB:2.A.3.8.1 | L-proline [cytosol] + L-cysteine [extracellular space] <-> L-cysteine [cytosol] + L-proline [extracellular space] | several | - | 100768667 and 100689315 | -
Amino Acid-Polyamine-Organocation (APC) TCDB:2.A.3.8.1 | L-cysteine [extracellular space] + L-valine [cytosol] <-> L-cysteine [cytosol] + L-valine [extracellular space] | several | - | 100768667 and 100689315 | -
Amino Acid-Polyamine-Organocation (APC) TCDB:2.A.3.8.1 | L-cysteine [extracellular space] + L-threonine [cytosol] <-> L-cysteine [cytosol] + L-threonine [extracellular space] | several | - | 100768667 and 100689315 | -
Y+LAT2 Utilized transport | Sodium (1+) [extracellular space] + L-cysteine [cytosol] + Glycine [extracellular space] -> Sodium (1+) [cytosol] + L-cysteine [extracellular space] + Glycine [cytosol] | several | - | 100760403 and 100689315 | -
L-cysteine reversible transport via sodium symport | Sodium (1+) [extracellular space] + L-cysteine [extracellular space] -> Sodium (1+) [cytosol] + L-cysteine [cytosol] | several | - | (100769511) or (100689188) or (100769795) or (100751194) or (100758864) or (100769158) or (100762871) or (100762288) | -
Y+LAT2 Utilized transport | Sodium (1+) [extracellular space] + L-cysteine [cytosol] + L-methionine [extracellular space] -> L-methionine [cytosol] + Sodium (1+) [cytosol] + L-cysteine [extracellular space] | several | - | 100760403 and 100689315 | -
L-cysteine/L-threonine Na-dependent exchange (Cys-L in) | Sodium (1+) [extracellular space] + L-cysteine [extracellular space] + L-threonine [cytosol] -> Sodium (1+) [cytosol] + L-cysteine [cytosol] + L-threonine [extracellular space] | several | - | (100689351) or (100763902) | -
Y+LAT2 Utilized transport | Sodium (1+) [extracellular space] + L-cysteine [cytosol] + L-tryptophan [extracellular space] -> Sodium (1+) [cytosol] + L-cysteine [extracellular space] + L-tryptophan [cytosol] | several | - | 100760403 and 100689315 | -
Y+LAT2 Utilized transport | Sodium (1+) [extracellular space] + L-cysteine [extracellular space] + Glycine [cytosol] -> Sodium (1+) [cytosol] + L-cysteine [cytosol] + Glycine [extracellular space] | several | - | 100760403 and 100689315 | -
Y+LAT2 Utilized transport | Sodium (1+) [extracellular space] + L-cysteine [cytosol] + L-phenylalanine [extracellular space] -> L-phenylalanine [cytosol] + Sodium (1+) [cytosol] + L-cysteine [extracellular space] | several | - | 100760403 and 100689315 | -
Y+LAT2 Utilized transport | L-methionine [cytosol] + Sodium (1+) [extracellular space] + L-cysteine [extracellular space] -> Sodium (1+) [cytosol] + L-cysteine [cytosol] + L-methionine [extracellular space] | several | - | 100760403 and 100689315 | -
Y+LAT2 Utilized transport | Sodium (1+) [extracellular space] + L-cysteine [cytosol] + L-tyrosine [extracellular space] -> Sodium (1+) [cytosol] + L-cysteine [extracellular space] + L-tyrosine [cytosol] | several | - | 100760403 and 100689315 | -
Y+LAT2 Utilized transport | Sodium (1+) [extracellular space] + L-cysteine [extracellular space] + L-tryptophan [cytosol] -> Sodium (1+) [cytosol] + L-cysteine [cytosol] + L-tryptophan [extracellular space] | several | - | 100760403 and 100689315 | -
Y+LAT2 Utilized transport | Sodium (1+) [extracellular space] + L-cysteine [cytosol] + L-leucine [extracellular space] -> Sodium (1+) [cytosol] + L-cysteine [extracellular space] + L-leucine [cytosol] | several | - | 100760403 and 100689315 | -
Y+LAT2 Utilized transport | L-phenylalanine [cytosol] + Sodium (1+) [extracellular space] + L-cysteine [extracellular space] -> Sodium (1+) [cytosol] + L-cysteine [cytosol] + L-phenylalanine [extracellular space] | several | - | 100760403 and 100689315 | -
Y+LAT2 Utilized transport | Sodium (1+) [extracellular space] + L-cysteine [cytosol] + L-proline [extracellular space] -> L-proline [cytosol] + Sodium (1+) [cytosol] + L-cysteine [extracellular space] | several | - | 100760403 and 100689315 | -
Y+LAT2 Utilized transport | Sodium (1+) [extracellular space] + L-cysteine [extracellular space] + L-tyrosine [cytosol] -> Sodium (1+) [cytosol] + L-cysteine [cytosol] + L-tyrosine [extracellular space] | several | - | 100760403 and 100689315 | -
Y+LAT2 Utilized transport | Sodium (1+) [extracellular space] + L-cysteine [cytosol] + L-valine [extracellular space] -> Sodium (1+) [cytosol] + L-cysteine [extracellular space] + L-valine [cytosol] | several | - | 100760403 and 100689315 | -
Y+LAT2 Utilized transport | Sodium (1+) [extracellular space] + L-cysteine [extracellular space] + L-leucine [cytosol] -> Sodium (1+) [cytosol] + L-cysteine [cytosol] + L-leucine [extracellular space] | several | - | 100760403 and 100689315 | -
Y+LAT2 Utilized transport | Sodium (1+) [extracellular space] + L-cysteine [cytosol] + L-homoserine [extracellular space] -> Sodium (1+) [cytosol] + L-cysteine [extracellular space] + L-homoserine [cytosol] | several | - | 100760403 and 100689315 | -
Y+LAT2 Utilized transport | L-proline [cytosol] + Sodium (1+) [extracellular space] + L-cysteine [extracellular space] -> Sodium (1+) [cytosol] + L-cysteine [cytosol] + L-proline [extracellular space] | several | - | 100760403 and 100689315 | -
Y+LAT2 Utilized transport | Sodium (1+) [extracellular space] + L-cysteine [cytosol] + L-isoleucine [extracellular space] -> Sodium (1+) [cytosol] + L-cysteine [extracellular space] + L-isoleucine [cytosol] | several | - | 100760403 and 100689315 | -
Y+LAT2 Utilized transport | Sodium (1+) [extracellular space] + L-cysteine [extracellular space] + L-valine [cytosol] -> Sodium (1+) [cytosol] + L-cysteine [cytosol] + L-valine [extracellular space] | several | - | 100760403 and 100689315 | -
Amino Acid-Polyamine-Organocation (APC) TCDB:2.A.3.8.15 | L-cysteine [cytosol] + L-lysinium(1+) [extracellular space] -> L-cysteine [extracellular space] + L-lysinium(1+) [cytosol] | several | - | 100760403 and 100689315 | -
Y+LAT2 Utilized transport | Sodium (1+) [extracellular space] + L-cysteine [extracellular space] + L-homoserine [cytosol] -> Sodium (1+) [cytosol] + L-cysteine [cytosol] + L-homoserine [extracellular space] | several | - | 100760403 and 100689315 | -
Amino Acid-Polyamine-Organocation (APC) TCDB:2.A.3.8.15 | L-cysteine [cytosol] + Ornithine [extracellular space] -> L-cysteine [extracellular space] + Ornithine [cytosol] | several | - | 100760403 and 100689315 | -
Y+LAT2 Utilized transport | Sodium (1+) [extracellular space] + L-cysteine [extracellular space] + L-isoleucine [cytosol] -> Sodium (1+) [cytosol] + L-cysteine [cytosol] + L-isoleucine [extracellular space] | several | - | 100760403 and 100689315 | -
Amino Acid-Polyamine-Organocation (APC) TCDB:2.A.3.8.15 | L-cysteine [cytosol] + L-histidine [extracellular space] -> L-cysteine [extracellular space] + L-histidine [cytosol] | several | - | 100760403 and 100689315 | -
Y+LAT2 Utilized transport | Sodium (1+) [extracellular space] + L-cysteine [extracellular space] + L-lysinium(1+) [cytosol] -> Sodium (1+) [cytosol] + L-cysteine [cytosol] + L-lysinium(1+) [extracellular space] | several | - | 100760403 and 100689315 | -
Amino Acid-Polyamine-Organocation (APC) TCDB:2.A.3.8.15 | L-cysteine [cytosol] + L-citrulline [extracellular space] -> L-cysteine [extracellular space] + L-citrulline [cytosol] | several | - | 100760403 and 100689315 | -
Y+LAT2 Utilized transport | L-lysinium(1+) [extracellular space] + L-citrulline [cytosol] <-> L-lysinium(1+) [cytosol] + L-citrulline [extracellular space] | several | - | 100760403 and 100689315 | -
Y+LAT2 Utilized transport | L-histidine [extracellular space] + L-citrulline [cytosol] <-> L-histidine [cytosol] + L-citrulline [extracellular space] | several | - | 100760403 and 100689315 | -
Amino Acid-Polyamine-Organocation (APC) TCDB:2.A.3.8.15 | Glycine [cytosol] + L-citrulline [extracellular space] -> Glycine [extracellular space] + L-citrulline [cytosol] | several | - | 100760403 and 100689315 | -
Y+LAT2 Utilized transport | Sodium (1+) [extracellular space] + Glycine [extracellular space] + L-citrulline [cytosol] -> Sodium (1+) [cytosol] + Glycine [cytosol] + L-citrulline [extracellular space] | several | - | 100760403 and 100689315 | -
Amino Acid-Polyamine-Organocation (APC) TCDB:2.A.3.8.15 | L-glutamine [cytosol] + L-citrulline [extracellular space] -> L-glutamine [extracellular space] + L-citrulline [cytosol] | several | - | 100760403 and 100689315 | -
Y+LAT2 Utilized transport | Sodium (1+) [extracellular space] + L-alanine [extracellular space] + L-citrulline [cytosol] -> Sodium (1+) [cytosol] + L-alanine [cytosol] + L-citrulline [extracellular space] | several | - | 100760403 and 100689315 | -
Amino Acid-Polyamine-Organocation (APC) TCDB:2.A.3.8.15 | L-serine [cytosol] + L-citrulline [extracellular space] -> L-serine [extracellular space] + L-citrulline [cytosol] | several | - | 100760403 and 100689315 | -
Y+LAT2 Utilized transport | Sodium (1+) [extracellular space] + L-glutamine [extracellular space] + L-citrulline [cytosol] -> Sodium (1+) [cytosol] + L-glutamine [cytosol] + L-citrulline [extracellular space] | several | - | 100760403 and 100689315 | -

Subsystem: TRANSPORT, EXTRACELLULAR